One subsystem of Path2Models BMID000000140871, a genome-scale metabolic model of Archaeoglobus fulgidus (strain ATCC 49558 / VC-16 / DSM 4304 / JCM 9628 / NBRC 100126): 1 reaction and 3 genes.
The model assigns no subsystems; reactions are grouped by the KEGG pathway of their KEGG reaction, so a group may be only a fragment of its pathway. Arrows are two-way because the pipeline did not curate directions.

reaction | equation | compartment | EC | gene rule | PMID
R05976_c | Dolichyl diphosphate + MNXM9288 <-> Protein asparagine + MNXM9308 | intracellular | 2.4.99.18 | AF_RS00185 or aglB1 or aglB3 | -

Genes: AF_RS00185, aglB1, aglB3

Subsystem: Various types of N-glycan biosynthesis